Membrane Lipid Metabolism in an organism or community that the file does not name
Subsystem of SRR9206222.asm1 (Gibbons-Lab/2021_microbiome_course_data), a genome-scale metabolic model of an organism or community that the file does not name. It holds 36 reactions and 14 genes.
The model file names no subsystems; reactions are grouped by the subsystem or pathway that their identifiers have in BiGG, VMH, KEGG or MetaCyc, so a group may be only a fragment of its pathway.

1. Acyl-CoA dehydrogenase (hexanoyl-CoA), EC 1.3.99.3
   FAD + Hexanoyl-CoA (n-C6:0CoA) ⇌ FADH2 + Trans-Hex-2-enoyl-CoA  (cytosol)
   Genes: k141_74_17
   MetaNetX MNXR95303

2. 3-hydroxyacyl-CoA dehydratase (3-hydroxyhexanoyl-CoA), EC 4.2.1.17, 4.2.1.74
   (S)-3-Hydroxyhexanoyl-CoA ⇌ H2O + Trans-Hex-2-enoyl-CoA  (cytosol)
   Genes: k141_54_120
   Rhea 30547, 30548; KEGG R04749; MetaNetX MNXR97886

3. Acyl-CoA dehydrogenase (octanoyl-CoA), EC 1.3.3.6, 1.3.8.7, 1.3.8.8, 1.3.99.-, 1.3.99.3
   FAD + Octanoyl-CoA (n-C8:0CoA) ⇌ FADH2 + Trans-Oct-2-enoyl-CoA  (cytosol)
   Genes: k141_74_17
   Rhea 30943, 30944; KEGG R03777; MetaNetX MNXR95304

4. 3-hydroxyacyl-CoA dehydratase (3-hydroxyoctanoyl-CoA), EC 4.2.1.17, 4.2.1.74
   (S)-3-Hydroxyoctanoyl-CoA ⇌ H2O + Trans-Oct-2-enoyl-CoA  (cytosol)
   Genes: k141_54_120
   Rhea 31199, 31200; KEGG R04746; MetaNetX MNXR97888

5. Acyl-CoA dehydrogenase (decanoyl-CoA), EC 1.3.99.3
   Decanoyl-CoA (n-C10:0CoA) + FAD ⇌ Trans-Dec-2-enoyl-CoA + FADH2  (cytosol)
   Genes: k141_74_17
   MetaNetX MNXR95298

6. 3-hydroxyacyl-CoA dehydratase (3-hydroxydecanoyl-CoA), EC 4.2.1.17, 4.2.1.74
   (S)-3-Hydroxydecanoyl-CoA ⇌ Trans-Dec-2-enoyl-CoA + H2O  (cytosol)
   Genes: k141_54_120
   Rhea 31191, 31192; KEGG R04744; MetaNetX MNXR97889

7. Acyl-CoA dehydrogenase (dodecanoyl-CoA), EC 1.3.3.6, 1.3.8.7, 1.3.8.8, 1.3.99.-, 1.3.99.3
   Dodecanoyl-CoA (n-C12:0CoA) + FAD ⇌ Trans-Dodec-2-enoyl-CoA + FADH2  (cytosol)
   Genes: k141_74_17
   Rhea 31039, 31040; KEGG R03857; MetaNetX MNXR95299

8. 3-hydroxyacyl-CoA dehydratase (3-hydroxydodecanoyl-CoA), EC 4.2.1.17, 4.2.1.74
   (S)-3-Hydroxydodecanoyl-CoA ⇌ Trans-Dodec-2-enoyl-CoA + H2O  (cytosol)
   Genes: k141_54_120
   Rhea 31075, 31076; KEGG R04170; MetaNetX MNXR97890

9. Acyl-CoA dehydrogenase (tetradecanoyl-CoA), EC 1.3.3.6, 1.3.8.7, 1.3.8.8, 1.3.8.9, 1.3.99.-, 1.3.99.3
   FAD + Tetradecanoyl-CoA (n-C14:0CoA) ⇌ FADH2 + Trans-Tetradec-2-enoyl-CoA  (cytosol)
   Genes: k141_74_17
   Rhea 28358, 28359; KEGG R03990; MetaNetX MNXR95300

10. 3-cis-2-trans-enoyl-CoA isomerase, EC 5.3.3.8
   Tetradecenoyl-CoA (n-C14:1CoA) ⇌ Trans-Tetradec-2-enoyl-CoA  (cytosol)
   Genes: k141_54_120
   MetaNetX MNXR96940

11. 3-hydroxyacyl-CoA dehydratase (3-hydroxytetradecanoyl-CoA), EC 4.2.1.17, 4.2.1.74
   (S)-3-Hydroxytetradecanoyl-CoA ⇌ H2O + Trans-Tetradec-2-enoyl-CoA  (cytosol)
   Genes: k141_54_120
   Rhea 31171, 31172; KEGG R04740; MetaNetX MNXR97891

12. Acyl-CoA dehydrogenase (octadecanoyl-CoA)
   FAD + Stearoyl-CoA (n-C18:0CoA) ⇌ FADH2 + Trans-Octadec-2-enoyl-CoA  (cytosol)
   Genes: k141_74_17
   Rhea 40843, 40844; MetaNetX MNXR95317

13. 3-cis-2-trans-enoyl-CoA isomerase, EC 5.3.3.8
   Octadecenoyl-CoA (n-C18:1CoA) ⇌ Trans-Octadec-2-enoyl-CoA  (cytosol)
   Genes: k141_54_120
   MetaNetX MNXR96942

14. 3-hydroxyacyl-CoA dehydratase (3-hydroxyoctadecanoyl-CoA), EC 4.2.1.134, 4.2.1.17
   (S)-3-Hydroxyoctadecanoyl-CoA ⇌ H2O + Trans-Octadec-2-enoyl-CoA  (cytosol)
   Genes: k141_54_120
   MetaNetX MNXR97893

15. 3-cis-2-trans-enoyl-CoA isomerase, EC 5.3.3.8
   Hexadecenoyl-CoA (n-C16:1CoA) ⇌ Trans-Hexadec-2-enoyl-CoA  (cytosol)
   Genes: k141_54_120
   MetaNetX MNXR96941

16. Acyl-CoA dehydrogenase (hexadecanoyl-CoA), EC 1.3.3.6, 1.3.8.7, 1.3.8.8, 1.3.8.9, 1.3.99.-, 1.3.99.3
   FAD + Palmitoyl-CoA (n-C16:0CoA) ⇌ FADH2 + Trans-Hexadec-2-enoyl-CoA  (cytosol)
   Genes: k141_74_17
   Rhea 30747, 30748; KEGG R01279; MetaNetX MNXR95301

17. 3-hydroxyacyl-CoA dehydratase (3-hydroxyhexadecanoyl-CoA), EC 4.2.1.17, 4.2.1.74
   (S)-3-Hydroxyhexadecanoyl-CoA ⇌ H2O + Trans-Hexadec-2-enoyl-CoA  (cytosol)
   Genes: k141_54_120
   Rhea 31163, 31164; KEGG R04738; MetaNetX MNXR97892

18. 3-hydroxyacyl-CoA dehydratase (3-hydroxybutanoyl-CoA), EC 4.2.1.150, 4.2.1.17, 4.2.1.55
   (S)-3-Hydroxybutanoyl-CoA ⇌ Crotonoyl-CoA + H2O  (cytosol)
   Genes: k141_54_120
   Rhea 26558, 26559; KEGG R03026; MetaNetX MNXR97883

19. Acyl-CoA dehydrogenase (butanoyl-CoA)
   Crotonoyl-CoA + FADH2 → Butanoyl-CoA + FAD  (cytosol)
   Genes: k141_74_17 or k141_74_18 or k141_74_19

20. Acetyl-CoA C-acyltransferase (butanoyl-CoA) (r), EC 2.3.1.16, 2.3.1.9
   Acetyl-CoA + Butanoyl-CoA ⇌ 3-Oxohexanoyl-CoA + CoA  (cytosol)
   Rhea 31111, 31112; KEGG R01177; MetaNetX MNXR95196

21. Acyl-CoA dehydrogenase (butanoyl-CoA), EC 1.3.3.6, 1.3.8.1, 1.3.8.7, 1.3.99.-, 1.3.99.3
   Butanoyl-CoA + FAD → Crotonoyl-CoA + FADH2  (cytosol)
   Genes: k141_74_17
   Rhea 24004, 24005; KEGG R01175; MetaNetX MNXR95302

22. 3-hydroxyacyl-CoA dehydrogenase (acetoacetyl-CoA), EC 1.1.1.35
   (S)-3-Hydroxybutanoyl-CoA + NAD+ → Acetoacetyl-CoA + H+ + NADH  (cytosol)
   Genes: k141_68_17
   Rhea 30799, 30800; KEGG R01975; MetaNetX MNXR100541

23. 3-hydroxyacyl-CoA dehydrogenase (3-oxohexanoyl-CoA), EC 1.1.1.211, 1.1.1.35
   (S)-3-Hydroxyhexanoyl-CoA + NAD+ → 3-Oxohexanoyl-CoA + H+ + NADH  (cytosol)
   Genes: k141_68_17
   Rhea 31143, 31144; KEGG R04748; MetaNetX MNXR100543

24. 3-hydroxyacyl-CoA dehydrogenase (3-oxooctanoyl-CoA), EC 1.1.1.211, 1.1.1.35
   (S)-3-Hydroxyoctanoyl-CoA + NAD+ → 3-Oxooctanoyl-CoA + H+ + NADH  (cytosol)
   Genes: k141_68_17
   Rhea 31195, 31196; KEGG R04745; MetaNetX MNXR100544

25. 3-hydroxyacyl-CoA dehydrogenase (3-oxodecanoyl-CoA), EC 1.1.1.211, 1.1.1.35
   (S)-3-Hydroxydecanoyl-CoA + NAD+ → 3-Oxodecanoyl-CoA + H+ + NADH  (cytosol)
   Genes: k141_68_17
   Rhea 31187, 31188; KEGG R04743; MetaNetX MNXR100545

26. 3-hydroxyacyl-CoA dehydrogenase (3-oxododecanoyl-CoA), EC 1.1.1.211, 1.1.1.35
   (S)-3-Hydroxydodecanoyl-CoA + NAD+ → 3-Oxododecanoyl-CoA + H+ + NADH  (cytosol)
   Genes: k141_68_17
   Rhea 31179, 31180; KEGG R04741; MetaNetX MNXR100546

27. 3-hydroxyacyl-CoA dehydrogenase (3-oxotetradecanoyl-CoA), EC 1.1.1.211, 1.1.1.35
   (S)-3-Hydroxytetradecanoyl-CoA + NAD+ → 3-Oxotetradecanoyl-CoA + H+ + NADH  (cytosol)
   Genes: k141_68_17
   Rhea 31167, 31168; KEGG R04739; MetaNetX MNXR100547

28. 3-hydroxyacyl-CoA dehydrogenase (3-oxohexadecanoyl-CoA), EC 1.1.1.211, 1.1.1.35
   (S)-3-Hydroxyhexadecanoyl-CoA + NAD+ → 3-Oxohexadecanoyl-CoA + H+ + NADH  (cytosol)
   Genes: k141_68_17
   Rhea 31159, 31160; KEGG R04737; MetaNetX MNXR100548

29. Acetyl-CoA C-acyltransferase (tetradecanoyl-CoA) (r), EC 2.3.1.155, 2.3.1.16, 2.3.1.9
   Acetyl-CoA + Tetradecanoyl-CoA (n-C14:0CoA) ⇌ 3-Oxohexadecanoyl-CoA + CoA  (cytosol)
   Rhea 18161, 18162; KEGG R03991; MetaNetX MNXR95203

30. 3-hydroxyacyl-CoA dehydrogenase (3-oxooctadecanoyl-CoA), EC 1.1.1.35
   (S)-3-Hydroxyoctadecanoyl-CoA + NAD+ → 3-Oxooctadecanoyl-CoA + H+ + NADH  (cytosol)
   Genes: k141_54_120
   MetaNetX MNXR100549

31. Acetyl-CoA acyltransferase (hexadecanoyl-CoA), (r)
   3-Oxooctadecanoyl-CoA + CoA ⇌ Acetyl-CoA + Palmitoyl-CoA (n-C16:0CoA)  (cytosol)
   Rhea 35279, 35280; MetaNetX MNXR95204

32. Acetyl-CoA carboxylase, EC 6.4.1.2
   Acetyl-CoA + ATP + Bicarbonate → ADP + H+ + Malonyl CoA + Phosphate  (cytosol)
   Genes: k141_18_69 or k141_18_70 or k141_48_28 or k141_68_246 or (k141_18_68 and k141_18_69) or (k141_18_68 and k141_48_28) or (k141_48_26 and k141_48_28) or (k141_48_28 and k141_67_26)
   Rhea 11308, 11309; KEGG R00742; MetaNetX MNXR95219

33. Malonyl-CoA-ACP transacylase, EC 2.3.1.-, 2.3.1.0, 2.3.1.39, 2.3.1.85, 2.3.1.86
   Acyl carrier protein + Malonyl CoA ⇌ CoA + Malonyl-[acyl-carrier protein]  (cytosol)
   Genes: k141_68_151 or (k141_68_151 and k141_91_430)
   KEGG R01626; MetaNetX MNXR101421

34. Acetyl-CoA C-acyltransferase (3-oxovaleryl-CoA)
   Acetyl-CoA + Propanoyl-CoA ⇌ 3-Ocopentanoyl-CoA + CoA  (cytosol)
   MetaNetX MNXR105195

35. 3-hydroxyacyl-CoA dehydrogenase (3-hydroxyacyl-CoA dehydrogenase (3-oxovaleryl-CoA))
   3-Ocopentanoyl-CoA + H+ + NADH ⇌ 3-Hydroxypentoyl-CoA + NAD+  (cytosol)
   Genes: k141_68_17
   MetaNetX MNXR100745

36. 3-hydroxyacyl-CoA dehydratase (3-hydroxypentanoyl-CoA)
   3-Hydroxypentoyl-CoA ⇌ H2O + Pent-2-enoyl-CoA  (cytosol)
   Genes: k141_54_120
   MetaNetX MNXR105198

Genes: k141_18_69, k141_18_70, k141_48_28, k141_68_246, k141_18_68, k141_48_26, k141_67_26, k141_74_17, k141_74_18, k141_74_19, k141_54_120, k141_68_17, k141_68_151, k141_91_430